# Protein export - Edwardsiella sp. EA181011
KEGG pathway edw03060
Organism: Edwardsiella sp. EA181011 (Prokaryotes > Bacteria > Enterobacteria > Edwardsiella)
Derived from the reference map by orthology, which does not show that the pathway is active here.
Only part of this genome's gene assignments is listed here.
Class: Genetic Information Processing > Folding, sorting and degradation

## Genes
- secA (QY76_17055): preprotein translocase subunit SecA [K03070; EC 7.4.2.8]
- secD (QY76_15385): preprotein translocase subunit SecD [K03072]
- secE (QY76_01965): preprotein translocase subunit SecE [K03073]
- secG (QY76_00890): preprotein translocase subunit SecG [K03075]
- secY (QY76_04420): preprotein translocase subunit SecY [K03076]
- QY76_06900: signal peptidase I [K03100; EC 3.4.21.89]
- lspA (QY76_17355): lipoprotein signal peptidase [K03101; EC 3.4.23.36]
- QY76_06075: signal recognition particle [K03106; EC 3.6.5.4]
- yajC (QY76_15390): preprotein translocase subunit YajC [K03210]
- tatE (QY76_07230): sec-independent protein translocase protein TatE [K03425]
